Respiration in Prevotella maculosa DSM 19339 JCM 15638
Subsystem of AGORA2 Prevotella maculosa DSM 19339 JCM 15638, a genome-scale metabolic model of Prevotella maculosa DSM 19339 JCM 15638, version 2.01. It holds 9 reactions and 2 genes.
Reactions are grouped by the subsystem they have in other AGORA2 strains.

reaction | equation | compartment | EC | gene rule | PMID
ATP synthase (four protons for one ATP), periplasmatic | ADP [cytoplasm] + 4 H+ [periplasm] + phosphate [cytoplasm] => ATP [cytoplasm] + H2O [cytoplasm] + 3 H+ [cytoplasm] | several | - | - | -
cytochrome oxidase bd (ubiquinol-8: 2 protons), periplasmatic | 2 H+ [cytoplasm] + 0.5 O2 [cytoplasm] + Ubiquinol-8 [cytoplasm] => H2O [cytoplasm] + 2 H+ [periplasm] + Ubiquinone-8 [cytoplasm] | several | - | - | -
hydrogenase (ubiquinone-8: 2 protons), periplasmatic | Hydrogen [cytoplasm] + 2 H+ [cytoplasm] + Ubiquinone-8 [cytoplasm] => 2 H+ [periplasm] + Ubiquinol-8 [cytoplasm] | several | - | - | -
NADH dehydrogenase (ubiquinone-8 ) | H+ + NADH + Ubiquinone-8 => NAD+ + Ubiquinol-8 | cytoplasm | 1.6.5.3 | H164_RS0110490 | -
NADH dehydrogenase (ubiquinone-8 & 3.5 protons), periplasmatic | 4.5 H+ [cytoplasm] + NADH [cytoplasm] + Ubiquinone-8 [cytoplasm] => 3.5 H+ [periplasm] + NAD+ [cytoplasm] + Ubiquinol-8 [cytoplasm] | several | - | - | -
NADH dehydrogenase (demethylmenaquinone-8 & 0 protons) | 2-Demethylmenaquinone 8 + H+ + NADH => 2-Demethylmenaquinol 8 + NAD+ | cytoplasm | 1.6.5.3 | H164_RS0110490 | -
Cytochrome c nitrite reductase | 6 Ferricytochrome c + 2 H2O + Ammonium <=> 6 Ferrocytochrome C + 8 H+ + Nitrite | cytoplasm | 1.7.2.2 | H164_RS0107625 | -
cytochrome oxidase bd (menaquinol-8: 2 protons), periplasmatic | 2 H+ [cytoplasm] + Menaquinol 8 [cytoplasm] + 0.5 O2 [cytoplasm] => H2O [cytoplasm] + 2 H+ [periplasm] + Menaquinone 8 [cytoplasm] | several | - | - | -
NADH dehydrogenase (menaquinone-8 & 0 protons) | H+ + Menaquinone 8 + NADH => Menaquinol 8 + NAD+ | cytoplasm | 1.6.5.3 | H164_RS0110490 | -